A KEGG organism pathway
Organism: Paracoccus sp. AK26 (Prokaryotes > Bacteria > Alphaproteobacteria > Paracoccus)
Projected from a reference pathway through KEGG orthologs, so not all of it need apply to this organism.

## Reactions
- L-Tyrosine <=> 3-(4-Hydroxyphenyl)pyruvate. L-Tyrosine + 2-Oxoglutarate <=> 3-(4-Hydroxyphenyl)pyruvate + L-Glutamate (R00734, EC 2.6.1.1, 2.6.1.9). Catalysed by aspartate aminotransferase: FIU66_17430, FIU66_06085; aspartate aminotransferase: FIU66_12460; histidinol-phosphate aminotransferase: FIU66_02120, FIU66_08455.
- Prephenate => 3-(4-Hydroxyphenyl)pyruvate. Prephenate + NAD+ <=> 3-(4-Hydroxyphenyl)pyruvate + CO2 + NADH + H+ (R01728, EC 1.3.1.12). Catalysed by cyclohexadieny/prephenate dehydrogenase: FIU66_08460.

Name of this pathway: Novobiocin biosynthesis - Paracoccus sp. AK26
KEGG pathway paak00401
Class: Metabolism > Biosynthesis of other secondary metabolites
